One subsystem of AGORA2 Streptococcus pneumoniae INV200, a genome-scale metabolic model of Streptococcus pneumoniae INV200, version 2.01: 5 reactions and 3 genes.

- L-cysteinylglycine + H2O -> L-cysteine + Glycine in the cytosol. Alanyl Aminopeptidase (Cys-Gly) (EC 3.4.11.1, 3.4.11.2, 3.4.11.23, 3.4.13.-, 3.4.13.18), encoded by SPNINV200_RS06000 or SPNINV200_RS00955. Rhea 28786; KEGG R00899; MetaNetX MNXR95828.
- ATP + L-cysteine + L-glutamate -> ADP + gamma-L-Glutamyl-L-cysteine + H+ + phosphate in the cytosol. Gamma-Glutamylcysteine Synthetase (EC 6.3.2.2), no gene assigned. Rhea 13288; KEGG R00894; MetaNetX MNXR100074.
- ATP + gamma-L-Glutamyl-L-cysteine + Glycine -> ADP + Reduced glutathione + H+ + phosphate in the cytosol. Glutathione Synthetase (EC 6.3.2.3), no gene assigned. Rhea 13560; KEGG R00497; MetaNetX MNXR100450.
- 2 Reduced glutathione + NADP+ <-> Oxidized glutathione + H+ + NADPH in the cytosol. glutathione disulfide reductase (EC 1.8.1.7), encoded by SPNINV200_RS03695. MetaNetX MNXR2826.
- L-cysteinylglycine + L-glutamate -> Reduced glutathione + H2O in the cytosol. Gamma-glutamyltransferase (EC 2.3.2.2), no gene assigned. MetaNetX MNXR31648.

Subsystem: Glutathione metabolism